Lipopolysaccharide Biosynthesis / Recycling in Xanthomonas fragariae
Subsystem of KBase model GCF_001705565.1, a genome-scale metabolic model of Xanthomonas fragariae. It holds 10 reactions.
The model file names no subsystems; reactions are grouped by the subsystem or pathway that their identifiers have in BiGG, VMH, KEGG or MetaCyc, so a group may be only a fragment of its pathway.

reaction | equation | compartment | EC | gene rule | PMID
rxn08708_c0: LPS heptose kinase I (LPS core synthesis) | ATP + heptosyl-heptosyl-kdo2-lipidA -> ADP + 4 H+ + phospho-heptosyl-heptosyl-kdo2-lipidA | cytosol | - | - | -
rxn08712_c0: heptosyltransferase III (LPS core synthesis) | ADP-L-glycero-D-manno-heptose + phospho-heptosyl-heptosyl-kdo2-lipidA -> ADP + heptosyl-phospho-heptosyl-heptosyl-kdo2-lipidA | cytosol | - | - | -
rxn08709_c0: LPS heptose kinase II (LPS core synthesis) | ATP + heptosyl-phospho-heptosyl-heptosyl-kdo2-lipidA -> ADP + H+ + phospho-heptosyl-phospho-heptosyl-heptosyl-kdo2-lipidA | cytosol | - | - | -
rxn08954_c0: 3-deoxy-D-manno-octulosonic acid transferase III (LPS core biosynthesis) | CMP-KDO + phospho-heptosyl-phospho-heptosyl-heptosyl-kdo2-lipidA -> CMP + H+ + kdo-phospho-heptosyl-phospho-heptosyl-heptosyl-kdo2-lipidA | cytosol | - | - | -
rxn09225_c0: rhamnosyltransferase I (LPS core biosynthesis) | 4 H+ + dTDP-rhamnose + kdo-phospho-heptosyl-phospho-heptosyl-heptosyl-kdo2-lipidA -> dTDP + inner core oligosaccharide lipid A | cytosol | - | - | -
rxn08618_c0: glucosyltransferase I (LPS core synthesis) | UDP-glucose + inner core oligosaccharide lipid A -> UDP + 4 H+ + glucosyl-inner core oligosaccharide lipid A | cytosol | - | - | -
rxn08583_c0: galactosyltransferase I (LPS core synthesis) | UDP-glucose + glucosyl-inner core oligosaccharide lipid A -> UDP + galactosyl-glucosyl-inner core oligosaccharide lipid A | cytosol | - | - | -
rxn08619_c0: glucosyltransferase II (LPS core synthesis) | UDP-glucose + galactosyl-glucosyl-inner core oligosaccharide lipid A -> UDP + glucosyl-galactosyl-glucosyl-inner core oligosaccharide lipid A | cytosol | - | - | -
rxn08620_c0: glucosyltransferase III (LPS core synthesis) | UDP-glucose + glucosyl-galactosyl-glucosyl-inner core oligosaccharide lipid A -> UDP + glucosyl-glucosyl-galactosyl-glucosyl-inner core oligosaccharide lipid A | cytosol | - | - | -
rxn08713_c0: heptosyltransferase IV (LPS core synthesis) | ADP-L-glycero-D-manno-heptose + glucosyl-glucosyl-galactosyl-glucosyl-inner core oligosaccharide lipid A -> ADP + core oligosaccharide lipid A | cytosol | - | - | -